# De Novo Triacylglycerol Biosynthesis TG(16:0/22:1(13Z)/22:4(7Z,10Z,13Z,16Z)) (SMP0017917, PW018792)

Organism: Homo sapiens
Category: Metabolite Pathway / Metabolic

## Description
A triglyceride (TG, triacylglycerol, TAG, or triacylglyceride) is an ester derived from glycerol and three fatty acids. Triglycerides are the main constituents of body fat in humans and other animals, as well as vegetable fat. They are also present in the blood to enable the bidirectional transference of adipose fat and blood glucose from the liver, and are a major component of human skin oils. (Wikipedia) De novo biosynthesis of triglycerides is also known as the phosphatidic acid pathway, and it is mainly associated with the liver and adipose tissue. All membrane-localized enzymes are coloured dark green in the image. First, dihydroxyacetone phosphate (or glycerone phosphate) from glycolysis is used by the cytosolic enzyme glycerol-3-phosphate dehydrogenase [NAD(+)] to synthesize sn-glycerol 3-phosphate. Second, the mitochondrial outer membrane enzyme glycerol-3-phosphate acyltransferase esterifies an acyl-group to the sn-1 position of sn-glycerol 3-phosphate to form 1-acyl-sn-glycerol 3-phosphate (lysophosphatidic acid or LPA). The next three steps are localized to the endoplasmic reticulum membrane. The enzyme 1-acyl-sn-glycerol-3-phosphate acyltransferase converts LPA into phosphatidic acid (1,2-diacyl-sn-glycerol 3-phosphate) by esterifying an acyl-group to the sn-2 position of the glycerol backbone. Next, magnesium-dependent phosphatidate phosphatase catalyzes the conversion of phosphatidic acid into diacylglycerol. Last, the enzyme diacylglycerol O-acyltransferase synthesizes triacylglycerol from diacylglycerol and a fatty acyl-CoA.

## Reactions and transport
1. NADH + Dihydroxyacetone phosphate + Hydrogen Ion => NAD + Glycerol 3-phosphate; catalyst: Glycerol-3-phosphate dehydrogenase [NAD(+)], cytoplasmic (GPD1)
2. Palmityl-CoA + Glycerol 3-phosphate => Coenzyme A + LPA(16:0/0:0); catalyst: Glycerol-3-phosphate acyltransferase 1, mitochondrial (GPAM)
3. LPA(16:0/0:0) + Erucoyl-CoA => Coenzyme A + PA(16:0/22:1(13Z)); catalyst: 1-acyl-sn-glycerol-3-phosphate acyltransferase alpha (AGPAT1)
4. Water + PA(16:0/22:1(13Z)) => DG(16:0/22:1(13Z)/0:0) + Phosphate; catalyst: Phosphatidate phosphatase LPIN1 (LPIN1)
5. DG(16:0/22:1(13Z)/0:0) + Adrenoyl-CoA => Coenzyme A + TG(16:0/22:1(13Z)/22:4(7Z,10Z,13Z,16Z)); catalyst: Diacylglycerol O-acyltransferase 1 (DGAT1)

## Linked pathways
Glycolysis via Dihydroxyacetone phosphate

## Proteins
Glycerol-3-phosphate acyltransferase 1, mitochondrial (GPAM, Q9HCL2); Glycerol-3-phosphate dehydrogenase [NAD(+)], cytoplasmic (GPD1, P21695); 1-acyl-sn-glycerol-3-phosphate acyltransferase alpha (AGPAT1, Q99943); Diacylglycerol O-acyltransferase 1 (DGAT1, O75907); Phosphatidate phosphatase LPIN1 (LPIN1, Q14693)

## Metabolites
Adrenoyl-CoA; Coenzyme A; DG(16:0/22:1(13Z)/0:0); Dihydroxyacetone phosphate; Erucoyl-CoA; Glycerol 3-phosphate; Hydrogen Ion; LPA(16:0/0:0); NAD; NADH; PA(16:0/22:1(13Z)); Palmityl-CoA; Phosphate; TG(16:0/22:1(13Z)/22:4(7Z,10Z,13Z,16Z)); Water

## References
PMID 18238778, PMID 21873652, PMID 16214399, PMID 8944226, PMID 24549054, PMID 7772607, PMID 14702039, PMID 17974005